Reactions with no subsystem in an organism or community that the file does not name (part 2 of 2)
Subsystem of Fischerella-sp-NIES-3754 (paromita98/RECONSTRUCTION-OF-GENOME-SCALE-METABOLIC-MODEL), a genome-scale metabolic model of an organism or community that the file does not name. It holds 176 reactions and 96 genes.

79. transport of no3- [extraorganism-cytosol](secondary symport)
   H+ [extracellular space] + Nitrate [periplasm] <=> H+ [cytosol] + Nitrate [cytosol]
   Genes: NZ_AP017305_1_2940066_2938630

80. nitrate transport in via proton symport
   Nitrate [extracellular space] + H+ [extracellular space] <=> H+ [cytosol] + Nitrate [cytosol]
   Genes: NZ_AP017305_1_2940066_2938630

81. NO3t3
   Nitrate [cytosol] + H+ [extracellular space] => H+ [cytosol] + Nitrate [extracellular space]
   Genes: NZ_AP017305_1_2940066_2938630

82. nitrate-transporting ATPase, EC 3.6.3.26, 7.3.2.e
   H2O [cytosol] + ATP [cytosol] + Nitrate [extracellular space] => Phosphate [cytosol] + H+ [cytosol] + ADP [cytosol] + Nitrate [cytosol]
   Genes: NZ_AP017305_1_2938060_2935838 or NZ_AP017305_1_2943152_2941176 or NZ_AP017305_1_2945783_2944461

83. transport of benzoate [periplasm-cytosol](secondary symport) irreversible
   H+ [extracellular space] + Benzoate [extracellular space] <=> H+ [cytosol] + Benzoate [cytosol]
   Genes: NZ_AP017305_1_5557692_5558624

84. transport of fe+2 [extraorganism-cytosol](secondary symport)
   H+ [extracellular space] + Fe2+ [periplasm] => H+ [cytosol] + Fe2+ [cytosol]
   Genes: NZ_AP017305_1_405818_407032 or NZ_AP017305_1_482350_481076

85. Transport of Fe2+
   H+ [extracellular space] + Fe2+ [extracellular space] <=> H+ [cytosol] + Fe2+ [cytosol]
   Genes: NZ_AP017305_1_405818_407032 or NZ_AP017305_1_482350_481076

86. iron (Fe+2) transport out via proton antiport (periplasm)
   Fe2+ [cytosol] + H+ [extracellular space] => H+ [cytosol] + Fe2+ [extracellular space]
   Genes: NZ_AP017305_1_405818_407032 or NZ_AP017305_1_482350_481076

87. iron (II) transport via ABC system
   H2O [cytosol] + ATP [cytosol] + Fe2+ [extracellular space] => Phosphate [cytosol] + H+ [cytosol] + ADP [cytosol] + Fe2+ [cytosol]
   Genes: NZ_AP017305_1_1589378_1587714 or NZ_AP017305_1_1762073_1760643 or NZ_AP017305_1_199036_200775 or NZ_AP017305_1_269766_270890 or NZ_AP017305_1_312290_314530 or NZ_AP017305_1_4376861_4375764 or NZ_AP017305_1_4498845_4498060 or NZ_AP017305_1_4640603_4641385 or NZ_AP017305_1_4857315_4855636 or NZ_AP017305_1_5016176_5015403 or NZ_AP017305_1_705816_704749

88. NADP transporter
   NADP [cytosol] <=> NADP [extracellular space]
   Genes: NZ_AP017305_1_1145178_1143799

89. NAD transport, nuclear through pores
   NAD [extracellular space] <=> NAD [cytosol]
   Genes: NZ_AP017305_1_2156436_2157254

90. NADH-Ubiquinone Oxidoreductase (Na+ translocating)
   H+ [cytosol] + NADH [cytosol] + 2 Na+ [cytosol] + Ubiquinone-8 [cytosol] => NAD [cytosol] + 2 Na+ [extracellular space] + Ubiquinol-8 [cytosol]
   Genes: NZ_AP017305_1_138373_139632 or NZ_AP017305_1_2823616_2821940 or NZ_AP017305_1_2887254_2890325 or NZ_AP017305_1_4018522_4021587 or NZ_AP017305_1_4420994_4422547 or NZ_AP017305_1_5175766_5174696 or NZ_AP017305_1_5269139_5268339 or NZ_AP017305_1_838054_839463

91. Arsenite transporter
   H+ [extracellular space] + Arsenate [extracellular space] <=> H+ [cytosol] + Arsenate [cytosol]
   Genes: NZ_AP017305_1_942629_943693

92. 4-Aminobutyrate transport via ABC system
   H2O [cytosol] + ATP [cytosol] + GABA [extracellular space] => Phosphate [cytosol] + H+ [cytosol] + ADP [cytosol] + GABA [cytosol]
   Genes: NZ_AP017305_1_269766_270890

93. D-mannose transport via ABC system
   H2O [cytosol] + ATP [cytosol] + D-Mannose [extracellular space] => Phosphate [cytosol] + H+ [cytosol] + ADP [cytosol] + D-Mannose [cytosol]
   Genes: NZ_AP017305_1_4905926_4905126 or NZ_AP017305_1_4909606_4910895

94. D-mannitol transport via ABC system
   H2O [cytosol] + ATP [cytosol] + D-Mannitol [extracellular space] => Phosphate [cytosol] + H+ [cytosol] + ADP [cytosol] + D-Mannitol [cytosol]
   Genes: NZ_AP017305_1_4909606_4910895

95. TRANS-RXNAVI-26716.ce
   GTP [cytosol] + H+ [extracellular space] => H+ [cytosol] + GTP [extracellular space]
   Genes: NZ_AP017305_1_2166644_2167672

96. Deoxycholate transporter
   H+ [cytosol] + Deoxycholate [cytosol] <=> H+ [extracellular space] + Deoxycholate [extracellular space]
   Genes: NZ_AP017305_1_2887254_2890325 or NZ_AP017305_1_4018522_4021587

97. H2Ot5
   H2O [extracellular space] <=> H2O [cytosol]

98. CO2 transporter via diffusion
   CO2 [extracellular space] <=> CO2 [cytosol]

99. O2 transport via diffusion
   O2 [extracellular space] <=> O2 [cytosol]

100. 5-Methylthio-D-ribose transport in/out via proton symport
   H+ [extracellular space] + 5-Methylthio-D-ribose [extracellular space] <=> H+ [cytosol] + 5-Methylthio-D-ribose [cytosol]

101. propionate transp or t in via proton symp or t, EC 2.A.20.-.-
   H+ [extracellular space] + Propionate [extracellular space] <=> H+ [cytosol] + Propionate [cytosol]

102. (R)-Propane-1,2-diol transport via diffusion (extracellular to periplasm)
   (R)-1,2-Propanediol [cytosol] <=> (R)-1,2-Propanediol [extracellular space]

103. (S)-Propane-1,2-diol transport via diffusion (extracellular to periplasm)
   1,2-Propanediol [cytosol] <=> 1,2-Propanediol [extracellular space]

104. acetaldehyde transport via diffusion (extracellular to periplasm)
   Acetaldehyde [cytosol] <=> Acetaldehyde [extracellular space]

105. Cyanide transport via diffusion (extracellular to periplasm)
   HCN [cytosol] <=> HCN [extracellular space]

106. Dimethyl sulfoxide transport via diffusion (extracellular to periplasm)
   DMSO [cytosol] <=> DMSO [extracellular space]

107. Dimethyl sulfide transport via diffusion (extracellular to periplasm)
   Methyl sulfide [cytosol] <=> Methyl sulfide [extracellular space]

108. formaldehyde transport via diffusion (extracellular to periplasm)
   Formaldehyde [cytosol] <=> Formaldehyde [extracellular space]

109. Glyceraldehyde transport via diffusion (extracellular to periplasm)
   D-Glyceraldehyde [cytosol] <=> D-Glyceraldehyde [extracellular space]

110. hydrogen peroxide transport via diffusion (external)
   H2O2 [cytosol] <=> H2O2 [extracellular space]

111. h2s transport (periplasm)
   H+ [cytosol] + H2S [cytosol] <=> H+ [extracellular space] + H2S [extracellular space]

112. hydrogen transport via diffusion (extracellular to periplasm)
   H2 [cytosol] <=> H2 [extracellular space]

113. Indole transport via diffusion (extracellular to periplasm)
   indol [cytosol] <=> indol [extracellular space]

114. molybdate transport via diffusion (extracellular to periplasm)
   Molybdate [cytosol] <=> Molybdate [extracellular space]

115. nitrious oxide transport via diffusion (extracellular to periplasm)
   Nitrous oxide [cytosol] <=> Nitrous oxide [extracellular space]

116. nitric oxide transport via diffusion (extracellular to periplasm)
   NO [cytosol] <=> NO [extracellular space]

117. propanal transport via diffusion (extracellular to periplasm)
   Propanal [cytosol] <=> Propanal [extracellular space]

118. Trimethylamine N-oxide transport via diffusion (extracellular to periplasm)
   (CH3)3NO [cytosol] <=> (CH3)3NO [extracellular space]

119. Methanethiol Transport
   MTTL [extracellular space] <=> MTTL [cytosol]

120. Methane Transport
   Methane [extracellular space] <=> Methane [cytosol]

121. CO transporter via diffusion
   CO [cytosol] + H+ [extracellular space] <=> H+ [cytosol] + CO [extracellular space]

122. Methanol diffusion
   Methanol [extracellular space] <=> Methanol [cytosol]

123. Nitrogen exchange, diffusion
   N2 [extracellular space] <=> N2 [cytosol]

124. Ex16
   hn [extracellular space] <=> hn [cytosol]

125. TrnRxn_cpd03662
   n-Butanol [cytosol] <=> n-Butanol [extracellular space]

126. Acetone diffusion
   Acetone [cytosol] <=> Acetone [extracellular space]

127. rxn90023_c0
   1,3-Propanediol [cytosol] <=> 1,3-Propanediol [extracellular space]

128. Heme transport via ABC system
   H2O [cytosol] + ATP [cytosol] + Heme [extracellular space] => Phosphate [cytosol] + H+ [cytosol] + ADP [cytosol] + Heme [cytosol]
   Genes: NZ_AP017305_1_1589378_1587714

129. heme-transporting ATPase, EC 3.6.3.41
   H2O [cytosol] + ATP [cytosol] + Heme [cytosol] => Phosphate [cytosol] + H+ [cytosol] + ADP [cytosol] + Heme [extracellular space]
   Genes: NZ_AP017305_1_1589378_1587714

130. zinc transport via ABC system, EC 3.A.1.15.-, 7.2.2.s
   H2O [cytosol] + ATP [cytosol] + Zn2+ [extracellular space] => Phosphate [cytosol] + H+ [cytosol] + ADP [cytosol] + Zn2+ [cytosol]
   Genes: NZ_AP017305_1_157295_155478 or NZ_AP017305_1_3117230_3119185 or NZ_AP017305_1_312290_314530 or NZ_AP017305_1_404205_401965 or NZ_AP017305_1_5016176_5015403 or NZ_AP017305_1_504174_506792

131. Zn2+-exporting ATPase, EC 3.6.3.5, 7.2.2.j
   H2O [cytosol] + ATP [cytosol] + Zn2+ [cytosol] => Phosphate [cytosol] + H+ [cytosol] + ADP [cytosol] + Zn2+ [extracellular space]
   Genes: NZ_AP017305_1_157295_155478 or NZ_AP017305_1_3117230_3119185 or NZ_AP017305_1_312290_314530 or NZ_AP017305_1_404205_401965 or NZ_AP017305_1_5016176_5015403 or NZ_AP017305_1_504174_506792

132. zinc (Zn+2) transport out via proton antiport (periplasm)
   Zn2+ [cytosol] + 2 H+ [extracellular space] <=> 2 H+ [cytosol] + Zn2+ [extracellular space]
   Genes: NZ_AP017305_1_308501_305550 or NZ_AP017305_1_4018522_4021587 or NZ_AP017305_1_405818_407032 or NZ_AP017305_1_482347_481067 or NZ_AP017305_1_495865_492878 or NZ_AP017305_1_501332_498285

133. ATP phosphohydrolase (polar-amino-acid-importing), EC 3.6.3.21
   H2O [cytosol] + ATP [cytosol] + L-Lysine [extracellular space] => Phosphate [cytosol] + H+ [cytosol] + ADP [cytosol] + L-Lysine [cytosol]
   Genes: NZ_AP017305_1_4490155_4489436 or NZ_AP017305_1_4493560_4492583

134. L-lysine transport out via proton antiport reversible
   L-Lysine [cytosol] + H+ [extracellular space] => H+ [cytosol] + L-Lysine [extracellular space]
   Genes: NZ_AP017305_1_2823616_2821985

135. Lysine transporter
   L-Lysine [extracellular space] + H+ [extracellular space] <=> H+ [cytosol] + L-Lysine [cytosol]
   Genes: NZ_AP017305_1_2823616_2821985

136. ATP phosphohydrolase (polar-amino-acid-importing), EC 3.6.3.21, 3.A.1.3.-
   H2O [cytosol] + ATP [cytosol] + L-Arginine [extracellular space] => Phosphate [cytosol] + H+ [cytosol] + ADP [cytosol] + L-Arginine [cytosol]
   Genes: NZ_AP017305_1_4490155_4489436 or NZ_AP017305_1_4493560_4492583

137. Arginine symporter
   L-Arginine [extracellular space] + H+ [extracellular space] <=> H+ [cytosol] + L-Arginine [cytosol]
   Genes: NZ_AP017305_1_2823616_2821985

138. L-arginine transport out via proton antiport (cytoplasm to periplasm)
   L-Arginine [cytosol] + H+ [extracellular space] => H+ [cytosol] + L-Arginine [extracellular space]
   Genes: NZ_AP017305_1_2823616_2821985

139. ornithine transport via ABC system, EC 3.6.3.21
   H2O [cytosol] + ATP [cytosol] + Ornithine [extracellular space] => Phosphate [cytosol] + H+ [cytosol] + ADP [cytosol] + Ornithine [cytosol]
   Genes: NZ_AP017305_1_4490152_4489436 or NZ_AP017305_1_4493560_4492583

140. Arginine permease
   Ornithine [extracellular space] + H+ [extracellular space] <=> H+ [cytosol] + Ornithine [cytosol]
   Genes: NZ_AP017305_1_2823616_2821985

141. ornithine mitochondrial transport via proton antiport
   Ornithine [cytosol] + H+ [extracellular space] => H+ [cytosol] + Ornithine [extracellular space]
   Genes: NZ_AP017305_1_2823616_2821985

142. monosaccharide-transporting ATPase, EC 3.6.3.17
   H2O [cytosol] + ATP [cytosol] + D-Ribose [extracellular space] => Phosphate [cytosol] + H+ [cytosol] + ADP [cytosol] + D-Ribose [cytosol]
   Genes: NZ_AP017305_1_4441855_4440287

143. D-ribose transport out via ABC system, EC 3.A.1.2.-
   H2O [cytosol] + ATP [cytosol] + D-Ribose [cytosol] => Phosphate [cytosol] + H+ [cytosol] + ADP [cytosol] + D-Ribose [extracellular space]
   Genes: NZ_AP017305_1_4441855_4440287

144. ATP phosphohydrolase (polar-amino-acid-importing), EC 3.6.3.21
   H2O [cytosol] + ATP [cytosol] + L-Histidine [extracellular space] => Phosphate [cytosol] + H+ [cytosol] + ADP [cytosol] + L-Histidine [cytosol]
   Genes: NZ_AP017305_1_4490155_4489436 or NZ_AP017305_1_4493560_4492583 or NZ_AP017305_1_4672540_4673661

145. HISt2
   L-Histidine [extracellular space] + H+ [extracellular space] <=> H+ [cytosol] + L-Histidine [cytosol]
   Genes: NZ_AP017305_1_2823616_2821985

146. L-histidine transport in via proton antiport (vacuolar)
   L-Histidine [cytosol] + H+ [extracellular space] => H+ [cytosol] + L-Histidine [extracellular space]
   Genes: NZ_AP017305_1_2823616_2821985

147. Cobalt-ABC transport
   H2O [cytosol] + ATP [cytosol] + Co2+ [extracellular space] => Phosphate [cytosol] + H+ [cytosol] + ADP [cytosol] + Co2+ [cytosol]
   Genes: NZ_AP017305_1_3117230_3119185 or NZ_AP017305_1_459055_457340 or NZ_AP017305_1_504174_506792

148. Cobalt (Co+2) ABC transporter (periplasm)
   H2O [cytosol] + ATP [cytosol] + Co2+ [cytosol] => Phosphate [cytosol] + H+ [cytosol] + ADP [cytosol] + Co2+ [extracellular space]
   Genes: NZ_AP017305_1_3117230_3119185 or NZ_AP017305_1_459055_457340 or NZ_AP017305_1_504174_506792

149. cobalt (Co+2) transport out via proton antiport (periplasm)
   Co2+ [cytosol] + 2 H+ [extracellular space] <=> 2 H+ [cytosol] + Co2+ [extracellular space]
   Genes: NZ_AP017305_1_405818_407032 or NZ_AP017305_1_482350_481076 or NZ_AP017305_1_495868_492875 or NZ_AP017305_1_501227_498216

150. nickel transport via ABC system, EC 3.6.3.24, 7.2.2.i
   H2O [cytosol] + ATP [cytosol] + Ni2+ [extracellular space] => Phosphate [cytosol] + H+ [cytosol] + ADP [cytosol] + Ni2+ [cytosol]
   Genes: NZ_AP017305_1_3117230_3119185 or NZ_AP017305_1_4056933_4059632 or NZ_AP017305_1_459055_457340 or NZ_AP017305_1_4906997_4905156 or NZ_AP017305_1_504174_506792

151. Nickle (Ni+2) ABC transporter (periplasm)
   H2O [cytosol] + ATP [cytosol] + Ni2+ [cytosol] => Phosphate [cytosol] + H+ [cytosol] + ADP [cytosol] + Ni2+ [extracellular space]
   Genes: NZ_AP017305_1_3117230_3119185 or NZ_AP017305_1_4056933_4059632 or NZ_AP017305_1_459055_457340 or NZ_AP017305_1_4906997_4905156 or NZ_AP017305_1_504174_506792

152. nickle (Ni+2) transport out via proton antiport (periplasm)
   Ni2+ [cytosol] + 2 H+ [extracellular space] <=> 2 H+ [cytosol] + Ni2+ [extracellular space]
   Genes: NZ_AP017305_1_405818_407032 or NZ_AP017305_1_482347_481067 or NZ_AP017305_1_495868_492833 or NZ_AP017305_1_501227_498216

153. ATP phosphohydrolase (polar-amino-acid-importing), EC 3.6.3.21
   H2O [cytosol] + ATP [cytosol] + L-Cysteine [extracellular space] => Phosphate [cytosol] + H+ [cytosol] + ADP [cytosol] + L-Cysteine [cytosol]
   Genes: NZ_AP017305_1_4490155_4489436 or NZ_AP017305_1_4632422_4631769

154. L-cysteine export via ABC system (cytoplasm to periplasm)
   H2O [cytosol] + ATP [cytosol] + L-Cysteine [cytosol] => Phosphate [cytosol] + H+ [cytosol] + ADP [cytosol] + L-Cysteine [extracellular space]
   Genes: NZ_AP017305_1_4490155_4489436 or NZ_AP017305_1_4632422_4631769

155. L-cysteine reversible transport via proton symport
   H+ [extracellular space] + L-Cysteine [extracellular space] <=> H+ [cytosol] + L-Cysteine [cytosol]
   Genes: NZ_AP017305_1_4018522_4021587

156. calcium efflux  via ABC system, EC 3.6.3.-, 3.6.3.8, 7.2.2.h
   H2O [cytosol] + ATP [cytosol] + Ca2+ [cytosol] => Phosphate [cytosol] + H+ [cytosol] + ADP [cytosol] + Ca2+ [extracellular space]
   Genes: NZ_AP017305_1_2210591_2213359 or NZ_AP017305_1_3535203_3537914 or NZ_AP017305_1_3559876_3562608 or NZ_AP017305_1_4056933_4059632 or NZ_AP017305_1_504174_506792

157. calcium transport in/out via proton antiporter, EC 2.A.19.-.-
   2 H+ [extracellular space] + Ca2+ [cytosol] <=> 2 H+ [cytosol] + Ca2+ [extracellular space]
   Genes: NZ_AP017305_1_4420994_4422547 or NZ_AP017305_1_5175766_5174696

158. calcium transport via ABC system, EC 3.6.3.-
   H2O [cytosol] + ATP [cytosol] + Ca2+ [extracellular space] => Phosphate [cytosol] + H+ [cytosol] + ADP [cytosol] + Ca2+ [cytosol]
   Genes: NZ_AP017305_1_2210591_2213359 or NZ_AP017305_1_3535203_3537914 or NZ_AP017305_1_3559876_3562608 or NZ_AP017305_1_4056933_4059632 or NZ_AP017305_1_504174_506792

159. calcium / sodium antiporter (1:1)
   3 Na+ [extracellular space] + Ca2+ [cytosol] => 3 Na+ [cytosol] + Ca2+ [extracellular space]
   Genes: NZ_AP017305_1_4420994_4422547 or NZ_AP017305_1_5175766_5174696

160. Cadmium-translocating P-type ATPase, EC 3.6.3.3, 3.6.3.46, 3.A.3.-.-
   H2O [cytosol] + ATP [cytosol] + Cd2+ [cytosol] => Phosphate [cytosol] + H+ [cytosol] + ADP [cytosol] + Cd2+ [extracellular space]
   Genes: NZ_AP017305_1_3117230_3119185 or NZ_AP017305_1_312290_314530 or NZ_AP017305_1_3559876_3562608 or NZ_AP017305_1_404205_401965 or NZ_AP017305_1_4300718_4302904 or NZ_AP017305_1_473813_472290 or NZ_AP017305_1_504174_506792

161. cadmium (Cd+2) transport out via proton antiport (periplasm)
   H+ [extracellular space] + Cd2+ [cytosol] <=> H+ [cytosol] + Cd2+ [extracellular space]
   Genes: NZ_AP017305_1_405818_407032 or NZ_AP017305_1_482350_481076 or NZ_AP017305_1_495868_492875 or NZ_AP017305_1_5175721_5174681

162. cadmium transport in via ABC system
   H2O [cytosol] + ATP [cytosol] + Cd2+ [extracellular space] => Phosphate [cytosol] + H+ [cytosol] + ADP [cytosol] + Cd2+ [cytosol]
   Genes: NZ_AP017305_1_3117230_3119185 or NZ_AP017305_1_312290_314530 or NZ_AP017305_1_3559876_3562608 or NZ_AP017305_1_404205_401965 or NZ_AP017305_1_4300718_4302904 or NZ_AP017305_1_473813_472290 or NZ_AP017305_1_504174_506792

163. Copper-transporting ATPase, EC 3.6.3.-, 3.6.3.4, 3.A.3.-.-
   H2O [cytosol] + ATP [cytosol] + Cu2+ [cytosol] => Phosphate [cytosol] + H+ [cytosol] + ADP [cytosol] + Cu2+ [extracellular space]
   Genes: NZ_AP017305_1_3117230_3119185 or NZ_AP017305_1_312287_314530 or NZ_AP017305_1_3843531_3845738 or NZ_AP017305_1_474353_472350 or NZ_AP017305_1_4783329_4780885 or NZ_AP017305_1_504174_506792

164. copper transport out via proton antiport
   H+ [extracellular space] + Cu2+ [cytosol] <=> H+ [cytosol] + Cu2+ [extracellular space]
   Genes: NZ_AP017305_1_308597_305607 or NZ_AP017305_1_4018522_4021587 or NZ_AP017305_1_405818_407032 or NZ_AP017305_1_482350_481076 or NZ_AP017305_1_495868_492833

165. Copper transport via ABC system
   H2O [cytosol] + ATP [cytosol] + Cu2+ [extracellular space] => Phosphate [cytosol] + H+ [cytosol] + ADP [cytosol] + Cu2+ [cytosol]
   Genes: NZ_AP017305_1_3117230_3119185 or NZ_AP017305_1_312287_314530 or NZ_AP017305_1_3843531_3845738 or NZ_AP017305_1_474353_472350 or NZ_AP017305_1_4783329_4780885 or NZ_AP017305_1_504174_506792

166. ethanol transport out via proton antiport
   Ethanol [cytosol] + H+ [extracellular space] => H+ [cytosol] + Ethanol [extracellular space]
   Genes: NZ_AP017305_1_1260169_1259348

167. ethanol reversible transport via proton symport (periplasm)
   H+ [extracellular space] + Ethanol [extracellular space] => H+ [cytosol] + Ethanol [cytosol]
   Genes: NZ_AP017305_1_1260169_1259348

168. ethanol transport via diffusion (extracellular to periplasm)
   Ethanol [cytosol] <=> Ethanol [extracellular space]
   Genes: NZ_AP017305_1_1260169_1259348

169. formate transport in via proton symport
   H+ [extracellular space] + Formate [extracellular space] <=> H+ [cytosol] + Formate [cytosol]
   Genes: NZ_AP017305_1_2938060_2935838

170. formate transport out via proton antiport
   Formate [cytosol] + H+ [extracellular space] => H+ [cytosol] + Formate [extracellular space]
   Genes: NZ_AP017305_1_2938060_2935838

171. oxalate formate antiporter
   Formate [cytosol] + H+ [extracellular space] + Oxalate [extracellular space] <=> H+ [cytosol] + Oxalate [cytosol] + Formate [extracellular space]
   Genes: NZ_AP017305_1_2938060_2935838

172. nitrite transport in via proton symport, reversible
   H+ [extracellular space] + Nitrite [extracellular space] <=> H+ [cytosol] + Nitrite [cytosol]
   Genes: NZ_AP017305_1_2940066_2938630

173. nitrite transport out via proton antiport
   Nitrite [cytosol] + H+ [extracellular space] => H+ [cytosol] + Nitrite [extracellular space]
   Genes: NZ_AP017305_1_2940066_2938630

174. Transport of succinate, extracellular, EC 2.A.56.-.-
   2 H+ [extracellular space] + Succinate [extracellular space] <=> 2 H+ [cytosol] + Succinate [cytosol]
   Genes: NZ_AP017305_1_2823616_2821985

175. succinate transport out via proton antiport (periplasm)
   Succinate [cytosol] + H+ [extracellular space] => H+ [cytosol] + Succinate [extracellular space]
   Genes: NZ_AP017305_1_2823616_2821985

176. Succinate transport via ABC system
   H2O [cytosol] + ATP [cytosol] + Succinate [extracellular space] => Phosphate [cytosol] + H+ [cytosol] + ADP [cytosol] + Succinate [cytosol]
   Genes: NZ_AP017305_1_199054_200775